# Inositol phosphate metabolism - Xanthomonas campestris pv. raphani
KEGG pathway xcp00562
Organism: Xanthomonas campestris pv. raphani (Prokaryotes > Bacteria > other Gammaproteobacteria > Xanthomonas)
The steps and any description are KEGG's general ones. This genome's genes are matched to them by orthology.
Class: Metabolism > Carbohydrate metabolism

Reactions
* 1D-myo-Inositol 3-phosphate => myo-Inositol. 1D-myo-Inositol 3-phosphate + H2O <=> myo-Inositol + Orthophosphate (R01187, EC 3.1.3.25). Catalysed by myo-inositol-1(or 4)-monophosphatase: XCR_2548.
* 1-Phosphatidyl-D-myo-inositol => Inositol 1-phosphate. 1-Phosphatidyl-D-myo-inositol + H2O <=> Inositol 1-phosphate + 1,2-Diacyl-sn-glycerol (R03332, EC 3.1.4.3). Catalysed by phospholipase C: XCR_1142, XCR_3364.
* Inositol 1-phosphate => myo-Inositol. Inositol 1-phosphate + H2O <=> myo-Inositol + Orthophosphate (R01185, EC 3.1.3.25). Catalysed by myo-inositol-1(or 4)-monophosphatase: XCR_2548.
* 3-Oxopropanoate => Acetyl-CoA. 3-Oxopropanoate + CoA + NAD+ <=> Acetyl-CoA + CO2 + NADH + H+ (R00705, EC 1.2.1.18, 1.2.1.27). Catalysed by malonate-semialdehyde dehydrogenase (acetylating) / methylmalonate-semialdehyde dehydrogenase: mmsA (XCR_1513).
* 3-Oxopropanoate => Acetyl-CoA. 3-Oxopropanoate + CoA + NADP+ <=> Acetyl-CoA + CO2 + NADPH + H+ (R00706, EC 1.2.1.18). Catalysed by malonate-semialdehyde dehydrogenase (acetylating) / methylmalonate-semialdehyde dehydrogenase: mmsA.
* Glycerone phosphate => D-Glyceraldehyde 3-phosphate. D-Glyceraldehyde 3-phosphate <=> Glycerone phosphate (R01015, EC 5.3.1.1). Catalysed by triosephosphate isomerase (TIM): tpiA (XCR_2860).
* myo-Inositol 4-phosphate => myo-Inositol. myo-Inositol 4-phosphate + H2O <=> myo-Inositol + Orthophosphate (R01186, EC 3.1.3.25). Catalysed by myo-inositol-1(or 4)-monophosphatase: XCR_2548.
* Phytic acid => D-myo-Inositol 1,2,4,5,6-pentakisphosphate. Phytic acid + H2O <=> D-myo-Inositol 1,2,4,5,6-pentakisphosphate + Orthophosphate (R03371, EC 3.1.3.8). Catalysed by 3-phytase: XCR_2674.
* Phytic acid => Inositol 1,2,3,5,6-pentakisphosphate. Phytic acid + H2O <=> Inositol 1,2,3,5,6-pentakisphosphate + Orthophosphate (R03372, EC 3.1.3.26). Catalysed by 4-phytase / acid phosphatase: XCR_0938.
